A KEGG organism pathway
Organism: Candidatus Nanosynbacter sp. HMT-352 (Prokaryotes > Bacteria > Bacteria incertae sedis > Nanosynbacter)
The steps and any description are KEGG's general ones. This genome's genes are matched to them by orthology.
Only part of this genome's gene assignments is listed here.

Genes
* secA (LR957_00745): preprotein translocase subunit SecA [K03070; EC 7.4.2.8]
* secE (LR957_01385): preprotein translocase subunit SecE [K03073]
* secG (LR957_02325): preprotein translocase subunit SecG [K03075]
* secY (LR957_01545): preprotein translocase subunit SecY [K03076]

Name of this pathway: Bacterial secretion system - Candidatus Nanosynbacter sp. HMT-352
KEGG pathway nanh03070
Class: Environmental Information Processing > Membrane transport

Gram-negative bacteria secrete a wide range of proteins whose functions include biogenesis of organelles, such as pilli and flagella, nutrient acquisition, virulence, and efflux of drugs and other toxins. Six distinct secretion systems have been shown to mediate protein export through the inner and outer membranes of Gram-negative bacteria. These pathways are highly conserved throughout the Gram-negative bacterial species. In Gram-positive bacteria, secreted proteins are commonly translocated across the single membrane by the Sec pathway or the two-arginine (Tat) pathway.
